One subsystem of GCA_000742135.1 (dienerlab/2026_strain_course), a genome-scale metabolic model of an organism or community that the file does not name: 8 reactions and 5 genes.

1. adenosylcobyric acid:(R)-1-aminopropan-2-yl phosphate ligase, EC 6.3.1.10
   ATP + Adenosylcobyric acid + (R)-1-Aminopropan-2-yl phosphate => Phosphate + H+ + ADP + Adenosyl cobinamide phosphate  (cytosol)
   Genes: KN046818_1_3394
   KEGG R06529; MetaNetX MNXR95439

2. Adenosyl cobinamide phosphate guanyltransferase, EC 2.7.7.62
   GTP + Adenosyl cobinamide phosphate <=> PPi + Adenosylcobinamide-GDP  (cytosol)
   Genes: KN046818_1_3410
   KEGG R05222; MetaNetX MNXR95216

3. ATP:cobinamide Cobeta-adenosyltransferase, EC 2.5.1.17
   ATP + Cobinamide <=> Triphosphate + Adenosyl cobinamide  (cytosol)
   Genes: KN046818_1_1787 or KN046818_1_3066 or KN046818_1_3378

4. ATP:cob(I)yrinic acid-a,c-diamide Cobeta-adenosyltransferase, EC 2.5.1.17
   ATP + Cob(I)yrinate diamide <=> Triphosphate + Adenosyl cobyrinate diamide  (cytosol)
   Genes: KN046818_1_1787 or KN046818_1_3066 or KN046818_1_3378

5. ATP:cob(I)alamin Co-beta-adenosyltransferase, EC 2.5.1.17
   ATP + Cbl <=> Triphosphate + Calomide  (cytosol)
   Genes: KN046818_1_1787 or KN046818_1_3066 or KN046818_1_3378

6. adenosylcobyric acid:(R)-1-aminopropan-2-ol ligase (ADP-forming), EC 6.3.1.10
   ATP + 1-Aminopropan-2-ol + Adenosylcobyric acid => Phosphate + H+ + ADP + Adenosyl cobinamide  (cytosol)
   Genes: KN046818_1_3394
   KEGG R07302; MetaNetX MNXR95438

7. cob(I)alamin adenosyltransferase, EC 2.5.1.17
   H2O + ATP + Cbl => PPi + Phosphate + H+ + Calomide  (cytosol)
   Genes: KN046818_1_1787 or KN046818_1_3066 or KN046818_1_3378

8. cob(II)yrinic acid-a,c-diamide:FMN oxidoreductase, EC 2.5.1.17
   FMNH2 + 2 Cob(II)yrinate diamide <=> 3 H+ + FMN + 2 Cob(I)yrinate diamide  (cytosol)
   Genes: KN046818_1_1787 or KN046818_1_3066 or KN046818_1_3378

Genes: KN046818_1_1787, KN046818_1_3066, KN046818_1_3378, KN046818_1_3410, KN046818_1_3394

Subsystem: adenosylcobinamideGDP salvage from cobinamide II